Path2Models BMID000000142273: Benzoxazinoid biosynthesis
Organism: Escherichia coli (strain ATCC 9637 / CCM 2024 / DSM 1116 / NCIMB 8666 / NRRL B-766 / W)
1 reaction and 2 genes.
The model assigns no subsystems; reactions are grouped by the KEGG pathway of their KEGG reaction, so a group may be only a fragment of its pathway. Arrows are two-way because the pipeline did not curate directions.

- indole + D-glyceraldehyde 3-phosphate ⇌ (1S,2R)-1-C-(indol-3-yl)glycerol 3-phosphate(2-) in the intracellular. (1S,2R)-1-C-(indol-3-yl)glycerol 3-phosphate D-glyceraldehyde-3-phosphate-lyase (EC 4.1.2.8, 4.2.1.20), encoded by ECW_m1352 or MetaCyc_GJE5_1349_MONOMER. KEGG R02340.

Genes: ECW_m1352, MetaCyc_GJE5_1349_MONOMER